# De Novo Triacylglycerol Biosynthesis TG(20:0/18:0/i-20:0) (SMP0109200, PW110243)

Organism: Bos taurus
Category: Metabolite Pathway / Metabolic
Propagated by homology from SMP0033744

## Description
A triglyceride (TG, triacylglycerol, TAG, or triacylglyceride) is an ester derived from glycerol and three fatty acids. Triglycerides are the main constituents of body fat in humans and other animals, as well as vegetable fat. They are also present in the blood to enable the bidirectional transference of adipose fat and blood glucose from the liver, and are a major component of human skin oils (Wikipedia). De novo biosynthesis of triglycerides is also known as the phosphatidic acid pathway, and it is mainly associated with the liver and adipose tissue. All membrane-localized enzymes are coloured dark green in the image. First, dihydroxyacetone phosphate (or glycerone phosphate) from glycolysis is used by the cytosolic enzyme glycerol-3-phosphate dehydrogenase [NAD(+)] to synthesize sn-glycerol 3-phosphate. Second, the mitochondrial outer membrane enzyme glycerol-3-phosphate acyltransferase esterifies an acyl-group to the sn-1 position of sn-glycerol 3-phosphate to form 1-acyl-sn-glycerol 3-phosphate (lysophosphatidic acid or LPA). The next three steps are localized to the endoplasmic reticulum membrane. The enzyme 1-acyl-sn-glycerol-3-phosphate acyltransferase converts LPA into phosphatidic acid (1,2-diacyl-sn-glycerol 3-phosphate) by esterifying an acyl-group to the sn-2 position of the glycerol backbone. Next, magnesium-dependent phosphatidate phosphatase catalyzes the conversion of phosphatidic acid into diacylglycerol. Last, the enzyme diacylglycerol O-acyltransferase synthesizes triacylglycerol from diacylglycerol and a fatty acyl-CoA.

## Reactions and transport
1. NADH + Dihydroxyacetone phosphate + Hydrogen Ion => NAD + Glycerol 3-phosphate; enzyme: Glycerol-3-phosphate dehydrogenase [NAD(+)], cytoplasmic (GPD1)
2. Eicosanoyl-CoA + Glycerol 3-phosphate => Coenzyme A + LPA(20:0/0:0); enzyme: Dihydroxyacetone phosphate acyltransferase (GNPAT)
3. Transport: LPA(20:0/0:0) [Mitochondrial Outer Membrane] => LPA(20:0/0:0) [Endoplasmic Reticulum Membrane]
4. LPA(20:0/0:0) + Stearoyl-CoA => Coenzyme A + PA(20:0/18:0); enzyme: 1-acyl-sn-glycerol-3-phosphate acyltransferase alpha (AGPAT1)
5. Water + PA(20:0/18:0) => DG(20:0/18:0/0:0) + Phosphate; enzyme: Lipin 1 (LPIN1)
6. DG(20:0/18:0/0:0) + Isoeicosanoyl-CoA => Coenzyme A + TG(20:0/18:0/i-20:0); enzyme: Diacylglycerol O-acyltransferase 1 (DGAT1)

## Linked pathways
Glycolysis via Dihydroxyacetone phosphate

## Proteins
Glycerol-3-phosphate dehydrogenase [NAD(+)], cytoplasmic (GPD1, Q5EA88); Dihydroxyacetone phosphate acyltransferase (GNPAT, A4IF87); Lipin 1 (LPIN1, E1BPE8); Diacylglycerol O-acyltransferase 1 (DGAT1, Q8MK44); 1-acyl-sn-glycerol-3-phosphate acyltransferase alpha (AGPAT1, Q95JH2)

## Metabolites
Coenzyme A; DG(20:0/18:0/0:0); Dihydroxyacetone phosphate; Eicosanoyl-CoA; Glycerol 3-phosphate; Hydrogen Ion; Isoeicosanoyl-CoA; LPA(20:0/0:0); NAD; NADH; PA(20:0/18:0); Phosphate; Stearoyl-CoA; TG(20:0/18:0/i-20:0); Water

## References
PMID 8944226, PMID 16305752, PMID 11860120, PMID 19393038, PMID 11827942, PMID 12077321